Model Exported from COBRA Toolbox (emilpaulitz/PCM): Glucosinolate biosynthesis
Organism: Arabidopsis thaliana
3 reactions and 6 genes.

reaction | equation | compartment | EC | gene rule | PMID
R01090: L-Leucine:2-oxoglutarate aminotransferase | alpha-Ketoglutarate, 2-Oxoglutarate + L-Leucine <=> Glutamate + 4-Methyl-2-oxopentanoate | chloroplast | 2.6.1.42 | LOC119987172 or LOC120011724 or lcl_NC_052236.1_prot_XP_038701949.1_15 or lcl_NC_052236.1_prot_XP_038701952.1_19 or lcl_NC_052236.1_prot_XP_038701954.1_20 or lcl_NC_052236.1_prot_XP_038701955.1_21 | -
R01214: L-Valine:2-oxoglutarate aminotransferase | alpha-Ketoglutarate, 2-Oxoglutarate + L-Valine <=> Glutamate + 3-Methyl-2-oxobutanoate | chloroplast | 2.6.1.42 | LOC119987172 or LOC120011724 or lcl_NC_052236.1_prot_XP_038701949.1_15 or lcl_NC_052236.1_prot_XP_038701952.1_19 or lcl_NC_052236.1_prot_XP_038701954.1_20 or lcl_NC_052236.1_prot_XP_038701955.1_21 | -
R02199: L-Isoleucine:2-oxoglutarate aminotransferase | alpha-Ketoglutarate, 2-Oxoglutarate + H+, proton + L-Isoleucine <=> Glutamate + (S)-3-Methyl-2-oxopentanoic acid | chloroplast | 2.6.1.42 | LOC119987172 or LOC120011724 or lcl_NC_052236.1_prot_XP_038701949.1_15 or lcl_NC_052236.1_prot_XP_038701952.1_19 or lcl_NC_052236.1_prot_XP_038701954.1_20 or lcl_NC_052236.1_prot_XP_038701955.1_21 | -

Genes: LOC119987172, LOC120011724, lcl_NC_052236.1_prot_XP_038701949.1_15, lcl_NC_052236.1_prot_XP_038701952.1_19, lcl_NC_052236.1_prot_XP_038701954.1_20, lcl_NC_052236.1_prot_XP_038701955.1_21